A KEGG organism pathway
Organism: Acinetobacter gyllenbergii (Prokaryotes > Bacteria > other Gammaproteobacteria > Acinetobacter)
The steps and any description are KEGG's general ones. This genome's genes are matched to them by orthology.

[Reaction sequence 1]
1. Nitrate => Nitrite. Nitrite + Acceptor + H2O <=> Nitrate + Reduced acceptor (R00798, EC 1.7.99.-). Catalysed by assimilatory nitrate reductase catalytic subunit: FPL18_15315.
2. Nitrite => Ammonia. Ammonia + 3 NAD+ + 2 H2O <=> Nitrite + 3 NADH + 3 H+ (R00787, EC 1.7.1.15, 1.7.1.4). Catalysed by nitrite reductase (NADH) large subunit: nirB (FPL18_15305); nitrite reductase [NAD(P)H] large subunit: nirD (FPL18_15310). Alternatively: Ammonia + 3 NADP+ + 2 H2O <=> Nitrite + 3 NADPH + 3 H+ (R00789, EC 1.7.1.4). Catalysed by nitrite reductase [NAD(P)H] large subunit: nirD.

The pathway described above: Nitrogen cycle - Acinetobacter gyllenbergii
KEGG pathway agyl01310
Class: Pathway map
